AGORA2 Yersinia enterocolitica subsp enterocolitica WA 314: Beta-alanine metabolism
Organism: Yersinia enterocolitica subsp enterocolitica WA 314
8 reactions and 14 genes.

- 4-Aminobutanal + H2O + NAD+ → 4-Aminobutanoate + 2 H+ + NADH in the cytosol. Aminobutyraldehyde Dehydrogenase (EC 1.2.1.-, 1.2.1.19, 1.2.1.3), encoded by (WP_005162909.1 or WP_005174808.1) or (WP_005174790.1 or YWA314_RS04040 or WP_005171837.1). Rhea 19108; KEGG R02549; MetaNetX MNXR95191.
- 4-Aminobutanal + H2O + NADP+ ⇌ 4-Aminobutanoate + 2 H+ + NADPH in the cytosol. 4-Aminobutyraldehyde:nad[c]+ oxidoreductase (EC 1.2.1.3), encoded by WP_005174808.1 or WP_005162909.1. MetaNetX MNXR14923.
- L-aspartate + H+ → beta-alanine + CO2 in the cytosol. Aspartate 1-Decarboxylase (EC 4.1.1.11, 4.1.1.15), encoded by 1194086.3.193.peg. Rhea 19500; KEGG R00489; MetaNetX MNXR96077.
- Anserine + H2O ⇌ 3-Methylhistidine + beta-alanine in the cytosol. beta-Alanyl-N(pai)-methyl-L-histidine hydrolase, encoded by WP_005176279.1.
- beta-Alanopine + H2O + NAD+ ⇌ beta-alanine + H+ + NADH + Pyruvate in the cytosol. N-(D-1-carboxyethyl)-beta-alanine:NAD+ oxidoreductase(beta-alanine-forming), encoded by WP_005171661.1 or WP_005166996.1 or YWA314_RS19755.
- H2O + N-Acetyl-beta-alanine ⇌ Acetate + beta-alanine in the cytosol. N-Acetyl-beta-alanine amidohydrolase, encoded by YWA314_RS17330 or WP_005167945.1.
- beta-Alanyl-CoA ⇌ H+ + Ammonium + acryloyl-CoA(4-) in the cytosol. beta-Alanyl-CoA cmmonia-lyase, encoded by YWA314_RS01530 or WP_005175816.1.
- beta-Aminopropion aldehyde + H2O + NAD+ → beta-alanine + 2 H+ + NADH in the cytosol. Beta-Aminopropion Aldehyde:NAD+ Oxidoreductase, encoded by WP_005174808.1 or WP_005162909.1. MetaNetX MNXR95891.

Genes: WP_005162909.1, WP_005174808.1, WP_005174790.1, YWA314_RS04040, WP_005171837.1, 1194086.3.193.peg, YWA314_RS01530, WP_005175816.1, WP_005176279.1, WP_005171661.1, WP_005166996.1, YWA314_RS19755, YWA314_RS17330, WP_005167945.1